Bacteroides_SEED_model (alejandrocs98/masters-thesis): Fructose and mannose metabolism
Organism: an organism or community that the file does not name
13 reactions and 16 genes.
The model file names no subsystems; reactions are grouped by the subsystem or pathway that their identifiers have in BiGG, VMH, KEGG or MetaCyc, so a group may be only a fragment of its pathway.

reaction | equation | compartment | EC | gene rule | PMID
rxn01492_c0: ATP:D-fructose-1-phosphate 6-phosphotransferase | ATP + D-fructose-1-phosphate <-> ADP + H+ + D-fructose-1,6-bisphosphate | cytosol_0 | 2.7.1.56 | BcWH2_04156 | -
rxn01870_c0: D-Fructose 1-phosphate D-glyceraldehyde-3-phosphate-lyase | D-fructose-1-phosphate <-> Glycerone-phosphate + D-Glyceraldehyde | cytosol_0 | 4.1.2.13 | BcWH2_04444 | -
rxn01620_c0: L-Fuculose-1-phosphate lactaldehyde-lyase | L-Fuculose1-phosphate <-> Glycerone-phosphate + L-Lactaldehyde | cytosol_0 | 4.1.2.17 | BcWH2_03532 | -
rxn01621_c0: L-Rhamnulose-1-phosphate lactaldehyde-lyase | L-Rhamnulose 1-phosphate <-> Glycerone-phosphate + L-Lactaldehyde | cytosol_0 | 4.1.2.19 | BcWH2_05139 | -
rxn00780_c0: ATP:D-glyceraldehyde 3-phosphotransferase | ATP + D-Glyceraldehyde <-> ADP + H+ + Glyceraldehyde3-phosphate | cytosol_0 | 2.7.1.28 | BcWH2_04871 or BcWH2_03150 | -
rxn03962_c0: GDP-L-fucose:NADP+ 4-oxidoreductase (3,5-epimerizing) | NADP + GDP-L-fucose <-> NADPH + H+ + GDP-4-dehydro-D-rhamnose | cytosol_0 | 1.1.1.271 | BcWH2_04949 | -
rxn02263_c0: L fucose aldose ketose isomerase | L-Fucose <-> L-Fuculose | cytosol_0 | 5.3.1.25, 5.3.1.3 | BcWH2_03533 or BcWH2_00923 | -
rxn02319_c0: ATP:L-fuculose 1-phosphotransferase | ATP + L-Fuculose <-> ADP + H+ + L-Fuculose1-phosphate | cytosol_0 | 2.7.1.51 | BcWH2_03531 | -
rxn01761_c0: L-Rhamnose ketol-isomerase | L-Rhamnose <-> L-Rhamnulose | cytosol_0 | 5.3.1.14 | BcWH2_05141 or BcWH2_05141 | -
rxn02161_c0: ATP:L-rhamnulose 1-phosphotransferase | ATP + L-Rhamnulose <-> ADP + H+ + L-Rhamnulose 1-phosphate | cytosol_0 | 2.7.1.5 | BcWH2_05142 | -
rxn01329_c0: D-Mannose 6-phosphate 1,6-phosphomutase | D-mannose-6-phosphate <-> D-Mannose1-phosphate | cytosol_0 | 5.4.2.8 | BcWH2_03000 | -
rxn00641_c0: GTP:alpha-D-mannose-1-phosphate guanylyltransferase | GTP + D-Mannose1-phosphate <-> PPi + GDP-mannose | cytosol_0 | 2.7.7.13 | BcWH2_01173 or BcWH2_01173 | -
rxn00642_c0: GDP mannose 4 6 hydro lyase GDP 4 dehydro 6 deoxy D mannose forming | GDP-mannose -> H2O + GDP-4-dehydro-D-rhamnose | cytosol_0 | 4.2.1.47 | BcWH2_04102 or BcWH2_04948 | -

Genes: BcWH2_04102, BcWH2_04948, BcWH2_03531, BcWH2_01173, BcWH2_04871, BcWH2_03150, BcWH2_04156, BcWH2_03532, BcWH2_05142, BcWH2_04444, BcWH2_04949, BcWH2_03533, BcWH2_00923, BcWH2_05141, BcWH2_05139, BcWH2_03000